# Phospholipid Biosynthesis CL(14:1(9Z)/16:1(9Z)/20:1(11Z)/20:1(13Z)) (PW760519)

Organism: Escherichia coli
Category: Metabolic

## Summary
Phospholipids are membrane components in E. coli. The major phospholipids of E. coli are phosphatidylethanolamine, phosphatidylglycerol and cardiolipin. All phospholipids contain sn-glycerol-3-phosphate esterified with fatty acids at the sn-1 and sn-2 positions. The reaction starts from a glycerone phosphate (dihydroxyacetone phosphate) produced in glycolysis. The glycerone phosphate is transformed to a sn-glycerol 3-phosphate (glycerol 3 phosphate) by NADPH driven glycerol-3-phosphate dehydrogenase. Sn-glycerol 3-phosphate is transformed to a 1-acyl-sn-glycerol 3-phosphate(1-oleyl-2-lyso-phosphatidate , 1-palmitoylglycerol 3-phosphate , 1-stearoyl-sn-glycerol 3-phosphate). This can be achieve by a sn-glycerol-3-phosphate 1-0-acyltransferase that interacts either with a long-chain acyl-CoA or with an acyl-[acp]. The 1-acyl-sn-glycerol 3-phosphate is transformed into a 1,2-diacyl-sn-glycerol 3-phosphate through a 1-acylglycerol-3-phosphate O-acyltransferase. This compound is then converted into a CPD-diacylglycerol through a CTP (phosphatidate cytididyltransferase. CPD-diacylglycerol can be transformed either to a L-1-phosphatidylserine or a L-1-phosphatidylglycerol-phosphate through a phosphatidylserine synthase or a phosphatidylglycerophosphate synthase respectively. The L-1-phosphatidylserine transforms into L-1-phosphatidylethanolamine through a phosphatidylserine decarboxylase, o the other hand L-1-phosphatidylglycerol-phosphate gets transformed into a L-1-phosphatidyl-glycerol through a phosphatidylglycerophosphatase. These 2 products combines produce a cardiolipin and a ethanolamine. The L-1 phosphatidyl-glycerol can also interact with cardiolipin synthase resulting in a glycerol and a cardiolipin.

## Proteins
Glycerol-3-phosphate dehydrogenase [NAD(P)+] (gpsA, P0A6S7); Glycerol-3-phosphate acyltransferase (plsB, P0A7A7); 1-acyl-sn-glycerol-3-phosphate acyltransferase (plsC, P26647); Phosphatidate cytidylyltransferase (cdsA, P0ABG1); CDP-diacylglycerol--serine O-phosphatidyltransferase (pssA, P23830); Phosphatidylserine decarboxylase proenzyme (psd, P0A8K1); CDP-diacylglycerol--glycerol-3-phosphate 3-phosphatidyltransferase (pgsA, P0ABF8); Phosphatidylglycerophosphatase B (pgpB, P0A924); Phosphatidylglycerophosphatase A (pgpA, P18200); Cardiolipin synthase C (clsC, P75919)

## Metabolites
Carbon dioxide; CDP-DG(14:1(9Z)/16:1(9Z)); Coenzyme A; Cytidine monophosphate; Cytidine triphosphate; DG(14:1(9Z)/16:1(9Z)/0:0); Dihydroxyacetone phosphate; Ethanolamine; Glycerol 3-phosphate; Hydrogen Ion; L-Serine; LysoPA(14:1(9Z)/0:0); NADP; NADPH; PE(14:1(9Z)/16:1(9Z)); PG(14:1(9Z)/16:1(9Z)); PGP(14:1(9Z)/16:1(9Z)); Phosphate; PS(14:1(9Z)/16:1(9Z)); Pyrophosphate; Water

## Reactions among these elements
1. Dihydroxyacetone phosphate + Hydrogen Ion + NADPH => NADP + Glycerol 3-phosphate; catalysed by glycerol-3-phosphate dehydrogenase (aerobic) (gpsA)
2. CDP-DG(14:1(9Z)/16:1(9Z)) + Glycerol 3-phosphate => PGP(14:1(9Z)/16:1(9Z)) + Hydrogen Ion + Cytidine monophosphate; catalysed by CDP-diacylglycerol--glycerol-3-phosphate 3-phosphatidyltransferase

## References
PMID 26443744